modelKMX_BGL (edkerk/pcSecYeastSpecies): Reactions with no subsystem (part 101 of 113)
Organism: an organism or community that the file does not name
17128 reactions and 738 genes.

- 2017 ATP + 4034 H2O + 2017 GTP + 89 Val-tRNA(Val) + 68 Ile-tRNA(Ile) + 61 Leu-tRNA(Leu) + Trp-tRNA(Trp) + 13 Met-tRNA(Met) + 3 Cys-tRNA(Cys) + 17 His-tRNA(His) + 17 Tyr-tRNA(Tyr) + 67 Ala-tRNA(Ala) + 49 Asn-tRNA(Asn) + 22 Gln-tRNA(Gln) + 31 Gly-tRNA(Gly) + 64 Lys-tRNA(Lys) + 21 Phe-tRNA(Phe) + 29 Pro-tRNA(Pro) + 153 Ser-tRNA(Ser) + 122 Thr-tRNA(Thr) + 59 Asp-tRNA(Asp) + 15 s_0428 + 107 s_0748 -> 4034 H+ + 2017 ADP + 4034 phosphate + 2017 GDP + 89 tRNA(Val), cytoplasmic + 68 tRNA(Ile), cytoplasmic + 61 tRNA(Leu), cytoplasmic + tRNA(Trp), cytoplasmic + 13 tRNA(Met), cytoplasmic + 3 tRNA(Cys), cytoplasmic + 17 tRNA(His), cytoplasmic + 17 tRNA(Tyr), cytoplasmic + 67 tRNA(Ala), cytoplasmic + 49 tRNA(Asn), cytoplasmic + 22 tRNA(Gln), cytoplasmic + 31 tRNA(Gly), cytoplasmic + 64 tRNA(Lys), cytoplasmic + 21 tRNA(Phe), cytoplasmic + 29 tRNA(Pro), cytoplasmic + 153 tRNA(Ser), cytoplasmic + 122 tRNA(Thr), cytoplasmic + 59 tRNA(Asp), cytoplasmic + 15 s_1583 + 107 s_1591 + KLMA 30502 peptide in the cytoplasm. r_KLMA_30502_peptide_translation, no gene assigned.
- 665 ATP + 1330 H2O + 665 GTP + 20 Val-tRNA(Val) + 18 Ile-tRNA(Ile) + 32 Leu-tRNA(Leu) + 14 Trp-tRNA(Trp) + 9 Met-tRNA(Met) + 4 Cys-tRNA(Cys) + 7 His-tRNA(His) + 18 Tyr-tRNA(Tyr) + 17 Ala-tRNA(Ala) + 14 Asn-tRNA(Asn) + 11 Gln-tRNA(Gln) + 18 Gly-tRNA(Gly) + 18 Lys-tRNA(Lys) + 21 Phe-tRNA(Phe) + 12 Pro-tRNA(Pro) + 21 Ser-tRNA(Ser) + 9 Thr-tRNA(Thr) + 22 Asp-tRNA(Asp) + 19 s_0428 + 28 s_0748 -> 1330 H+ + 665 ADP + 1330 phosphate + 665 GDP + 20 tRNA(Val), cytoplasmic + 18 tRNA(Ile), cytoplasmic + 32 tRNA(Leu), cytoplasmic + 14 tRNA(Trp), cytoplasmic + 9 tRNA(Met), cytoplasmic + 4 tRNA(Cys), cytoplasmic + 7 tRNA(His), cytoplasmic + 18 tRNA(Tyr), cytoplasmic + 17 tRNA(Ala), cytoplasmic + 14 tRNA(Asn), cytoplasmic + 11 tRNA(Gln), cytoplasmic + 18 tRNA(Gly), cytoplasmic + 18 tRNA(Lys), cytoplasmic + 21 tRNA(Phe), cytoplasmic + 12 tRNA(Pro), cytoplasmic + 21 tRNA(Ser), cytoplasmic + 9 tRNA(Thr), cytoplasmic + 22 tRNA(Asp), cytoplasmic + 19 s_1583 + 28 s_1591 + KLMA 30512 peptide in the cytoplasm. r_KLMA_30512_peptide_translation, no gene assigned.
- 1947 ATP + 3894 H2O + 1947 GTP + 76 Val-tRNA(Val) + 77 Ile-tRNA(Ile) + 116 Leu-tRNA(Leu) + 5 Trp-tRNA(Trp) + 17 Met-tRNA(Met) + 8 Cys-tRNA(Cys) + 18 His-tRNA(His) + 28 Tyr-tRNA(Tyr) + 63 Ala-tRNA(Ala) + 50 Asn-tRNA(Asn) + 28 Gln-tRNA(Gln) + 36 Gly-tRNA(Gly) + 74 Lys-tRNA(Lys) + 26 Phe-tRNA(Phe) + 30 Pro-tRNA(Pro) + 79 Ser-tRNA(Ser) + 60 Thr-tRNA(Thr) + 63 Asp-tRNA(Asp) + 42 s_0428 + 77 s_0748 -> 3894 H+ + 1947 ADP + 3894 phosphate + 1947 GDP + 76 tRNA(Val), cytoplasmic + 77 tRNA(Ile), cytoplasmic + 116 tRNA(Leu), cytoplasmic + 5 tRNA(Trp), cytoplasmic + 17 tRNA(Met), cytoplasmic + 8 tRNA(Cys), cytoplasmic + 18 tRNA(His), cytoplasmic + 28 tRNA(Tyr), cytoplasmic + 63 tRNA(Ala), cytoplasmic + 50 tRNA(Asn), cytoplasmic + 28 tRNA(Gln), cytoplasmic + 36 tRNA(Gly), cytoplasmic + 74 tRNA(Lys), cytoplasmic + 26 tRNA(Phe), cytoplasmic + 30 tRNA(Pro), cytoplasmic + 79 tRNA(Ser), cytoplasmic + 60 tRNA(Thr), cytoplasmic + 63 tRNA(Asp), cytoplasmic + 42 s_1583 + 77 s_1591 + KLMA 30519 peptide in the cytoplasm. r_KLMA_30519_peptide_translation, no gene assigned.
- 1091 ATP + 2182 H2O + 1091 GTP + 45 Val-tRNA(Val) + 35 Ile-tRNA(Ile) + 51 Leu-tRNA(Leu) + Trp-tRNA(Trp) + 4 Met-tRNA(Met) + 3 Cys-tRNA(Cys) + 11 His-tRNA(His) + 10 Tyr-tRNA(Tyr) + 57 Ala-tRNA(Ala) + 30 Asn-tRNA(Asn) + 11 Gln-tRNA(Gln) + 29 Gly-tRNA(Gly) + 47 Lys-tRNA(Lys) + 22 Phe-tRNA(Phe) + 22 Pro-tRNA(Pro) + 37 Ser-tRNA(Ser) + 28 Thr-tRNA(Thr) + 48 Asp-tRNA(Asp) + 13 s_0428 + 41 s_0748 -> 2182 H+ + 1091 ADP + 2182 phosphate + 1091 GDP + 45 tRNA(Val), cytoplasmic + 35 tRNA(Ile), cytoplasmic + 51 tRNA(Leu), cytoplasmic + tRNA(Trp), cytoplasmic + 4 tRNA(Met), cytoplasmic + 3 tRNA(Cys), cytoplasmic + 11 tRNA(His), cytoplasmic + 10 tRNA(Tyr), cytoplasmic + 57 tRNA(Ala), cytoplasmic + 30 tRNA(Asn), cytoplasmic + 11 tRNA(Gln), cytoplasmic + 29 tRNA(Gly), cytoplasmic + 47 tRNA(Lys), cytoplasmic + 22 tRNA(Phe), cytoplasmic + 22 tRNA(Pro), cytoplasmic + 37 tRNA(Ser), cytoplasmic + 28 tRNA(Thr), cytoplasmic + 48 tRNA(Asp), cytoplasmic + 13 s_1583 + 41 s_1591 + KLMA 30546 peptide in the cytoplasm. r_KLMA_30546_peptide_translation, no gene assigned.
- 1723 ATP + 3446 H2O + 1723 GTP + 35 Val-tRNA(Val) + 76 Ile-tRNA(Ile) + 106 Leu-tRNA(Leu) + 6 Trp-tRNA(Trp) + 20 Met-tRNA(Met) + 5 Cys-tRNA(Cys) + 14 His-tRNA(His) + 28 Tyr-tRNA(Tyr) + 26 Ala-tRNA(Ala) + 51 Asn-tRNA(Asn) + 41 Gln-tRNA(Gln) + 15 Gly-tRNA(Gly) + 70 Lys-tRNA(Lys) + 55 Phe-tRNA(Phe) + 24 Pro-tRNA(Pro) + 84 Ser-tRNA(Ser) + 46 Thr-tRNA(Thr) + 67 Asp-tRNA(Asp) + 25 s_0428 + 67 s_0748 -> 3446 H+ + 1723 ADP + 3446 phosphate + 1723 GDP + 35 tRNA(Val), cytoplasmic + 76 tRNA(Ile), cytoplasmic + 106 tRNA(Leu), cytoplasmic + 6 tRNA(Trp), cytoplasmic + 20 tRNA(Met), cytoplasmic + 5 tRNA(Cys), cytoplasmic + 14 tRNA(His), cytoplasmic + 28 tRNA(Tyr), cytoplasmic + 26 tRNA(Ala), cytoplasmic + 51 tRNA(Asn), cytoplasmic + 41 tRNA(Gln), cytoplasmic + 15 tRNA(Gly), cytoplasmic + 70 tRNA(Lys), cytoplasmic + 55 tRNA(Phe), cytoplasmic + 24 tRNA(Pro), cytoplasmic + 84 tRNA(Ser), cytoplasmic + 46 tRNA(Thr), cytoplasmic + 67 tRNA(Asp), cytoplasmic + 25 s_1583 + 67 s_1591 + KLMA 30694 peptide in the cytoplasm. r_KLMA_30694_peptide_translation, no gene assigned.
- 1163 ATP + 2326 H2O + 1163 GTP + 42 Val-tRNA(Val) + 44 Ile-tRNA(Ile) + 77 Leu-tRNA(Leu) + 15 Trp-tRNA(Trp) + 11 Met-tRNA(Met) + 6 Cys-tRNA(Cys) + 10 His-tRNA(His) + 26 Tyr-tRNA(Tyr) + 45 Ala-tRNA(Ala) + 29 Asn-tRNA(Asn) + 17 Gln-tRNA(Gln) + 36 Gly-tRNA(Gly) + 24 Lys-tRNA(Lys) + 32 Phe-tRNA(Phe) + 23 Pro-tRNA(Pro) + 41 Ser-tRNA(Ser) + 33 Thr-tRNA(Thr) + 23 Asp-tRNA(Asp) + 23 s_0428 + 24 s_0748 -> 2326 H+ + 1163 ADP + 2326 phosphate + 1163 GDP + 42 tRNA(Val), cytoplasmic + 44 tRNA(Ile), cytoplasmic + 77 tRNA(Leu), cytoplasmic + 15 tRNA(Trp), cytoplasmic + 11 tRNA(Met), cytoplasmic + 6 tRNA(Cys), cytoplasmic + 10 tRNA(His), cytoplasmic + 26 tRNA(Tyr), cytoplasmic + 45 tRNA(Ala), cytoplasmic + 29 tRNA(Asn), cytoplasmic + 17 tRNA(Gln), cytoplasmic + 36 tRNA(Gly), cytoplasmic + 24 tRNA(Lys), cytoplasmic + 32 tRNA(Phe), cytoplasmic + 23 tRNA(Pro), cytoplasmic + 41 tRNA(Ser), cytoplasmic + 33 tRNA(Thr), cytoplasmic + 23 tRNA(Asp), cytoplasmic + 23 s_1583 + 24 s_1591 + KLMA 40137 peptide in the cytoplasm. r_KLMA_40137_peptide_translation, no gene assigned.
- 607 ATP + 1214 H2O + 607 GTP + 13 Val-tRNA(Val) + 15 Ile-tRNA(Ile) + 39 Leu-tRNA(Leu) + 3 Trp-tRNA(Trp) + 7 Met-tRNA(Met) + 2 Cys-tRNA(Cys) + 6 His-tRNA(His) + 19 Tyr-tRNA(Tyr) + 20 Ala-tRNA(Ala) + 13 Asn-tRNA(Asn) + 12 Gln-tRNA(Gln) + 21 Gly-tRNA(Gly) + 20 Lys-tRNA(Lys) + 18 Phe-tRNA(Phe) + 5 Pro-tRNA(Pro) + 24 Ser-tRNA(Ser) + 12 Thr-tRNA(Thr) + 19 Asp-tRNA(Asp) + 13 s_0428 + 22 s_0748 -> 1214 H+ + 607 ADP + 1214 phosphate + 607 GDP + 13 tRNA(Val), cytoplasmic + 15 tRNA(Ile), cytoplasmic + 39 tRNA(Leu), cytoplasmic + 3 tRNA(Trp), cytoplasmic + 7 tRNA(Met), cytoplasmic + 2 tRNA(Cys), cytoplasmic + 6 tRNA(His), cytoplasmic + 19 tRNA(Tyr), cytoplasmic + 20 tRNA(Ala), cytoplasmic + 13 tRNA(Asn), cytoplasmic + 12 tRNA(Gln), cytoplasmic + 21 tRNA(Gly), cytoplasmic + 20 tRNA(Lys), cytoplasmic + 18 tRNA(Phe), cytoplasmic + 5 tRNA(Pro), cytoplasmic + 24 tRNA(Ser), cytoplasmic + 12 tRNA(Thr), cytoplasmic + 19 tRNA(Asp), cytoplasmic + 13 s_1583 + 22 s_1591 + KLMA 40185 peptide in the cytoplasm. r_KLMA_40185_peptide_translation, no gene assigned.
- 315 ATP + 630 H2O + 315 GTP + 9 Val-tRNA(Val) + 16 Ile-tRNA(Ile) + 15 Leu-tRNA(Leu) + Trp-tRNA(Trp) + 8 Met-tRNA(Met) + 3 Cys-tRNA(Cys) + 3 His-tRNA(His) + 7 Tyr-tRNA(Tyr) + 7 Ala-tRNA(Ala) + 5 Asn-tRNA(Asn) + 6 Gln-tRNA(Gln) + 4 Gly-tRNA(Gly) + 11 Lys-tRNA(Lys) + 6 Phe-tRNA(Phe) + Pro-tRNA(Pro) + 14 Ser-tRNA(Ser) + 9 Thr-tRNA(Thr) + 12 Asp-tRNA(Asp) + 8 s_0428 + 12 s_0748 -> 630 H+ + 315 ADP + 630 phosphate + 315 GDP + 9 tRNA(Val), cytoplasmic + 16 tRNA(Ile), cytoplasmic + 15 tRNA(Leu), cytoplasmic + tRNA(Trp), cytoplasmic + 8 tRNA(Met), cytoplasmic + 3 tRNA(Cys), cytoplasmic + 3 tRNA(His), cytoplasmic + 7 tRNA(Tyr), cytoplasmic + 7 tRNA(Ala), cytoplasmic + 5 tRNA(Asn), cytoplasmic + 6 tRNA(Gln), cytoplasmic + 4 tRNA(Gly), cytoplasmic + 11 tRNA(Lys), cytoplasmic + 6 tRNA(Phe), cytoplasmic + tRNA(Pro), cytoplasmic + 14 tRNA(Ser), cytoplasmic + 9 tRNA(Thr), cytoplasmic + 12 tRNA(Asp), cytoplasmic + 8 s_1583 + 12 s_1591 + KLMA 40289 peptide in the cytoplasm. r_KLMA_40289_peptide_translation, no gene assigned.
- 381 ATP + 762 H2O + 381 GTP + 12 Val-tRNA(Val) + 14 Ile-tRNA(Ile) + 26 Leu-tRNA(Leu) + Trp-tRNA(Trp) + 4 Met-tRNA(Met) + 5 His-tRNA(His) + 6 Tyr-tRNA(Tyr) + 12 Ala-tRNA(Ala) + 9 Asn-tRNA(Asn) + 6 Gln-tRNA(Gln) + 12 Gly-tRNA(Gly) + 14 Lys-tRNA(Lys) + 7 Phe-tRNA(Phe) + 7 Pro-tRNA(Pro) + 13 Ser-tRNA(Ser) + 7 Thr-tRNA(Thr) + 15 Asp-tRNA(Asp) + 5 s_0428 + 15 s_0748 -> 762 H+ + 381 ADP + 762 phosphate + 381 GDP + 12 tRNA(Val), cytoplasmic + 14 tRNA(Ile), cytoplasmic + 26 tRNA(Leu), cytoplasmic + tRNA(Trp), cytoplasmic + 4 tRNA(Met), cytoplasmic + 5 tRNA(His), cytoplasmic + 6 tRNA(Tyr), cytoplasmic + 12 tRNA(Ala), cytoplasmic + 9 tRNA(Asn), cytoplasmic + 6 tRNA(Gln), cytoplasmic + 12 tRNA(Gly), cytoplasmic + 14 tRNA(Lys), cytoplasmic + 7 tRNA(Phe), cytoplasmic + 7 tRNA(Pro), cytoplasmic + 13 tRNA(Ser), cytoplasmic + 7 tRNA(Thr), cytoplasmic + 15 tRNA(Asp), cytoplasmic + 5 s_1583 + 15 s_1591 + KLMA 40330 peptide in the cytoplasm. r_KLMA_40330_peptide_translation, no gene assigned.
- 333 ATP + 666 H2O + 333 GTP + 7 Val-tRNA(Val) + 11 Ile-tRNA(Ile) + 20 Leu-tRNA(Leu) + 3 Trp-tRNA(Trp) + 5 Met-tRNA(Met) + 5 Cys-tRNA(Cys) + 3 His-tRNA(His) + 4 Tyr-tRNA(Tyr) + 5 Ala-tRNA(Ala) + 10 Asn-tRNA(Asn) + 6 Gln-tRNA(Gln) + 8 Gly-tRNA(Gly) + 10 Lys-tRNA(Lys) + 6 Phe-tRNA(Phe) + 16 Pro-tRNA(Pro) + 16 Ser-tRNA(Ser) + 3 Thr-tRNA(Thr) + 10 Asp-tRNA(Asp) + 6 s_0428 + 12 s_0748 -> 666 H+ + 333 ADP + 666 phosphate + 333 GDP + 7 tRNA(Val), cytoplasmic + 11 tRNA(Ile), cytoplasmic + 20 tRNA(Leu), cytoplasmic + 3 tRNA(Trp), cytoplasmic + 5 tRNA(Met), cytoplasmic + 5 tRNA(Cys), cytoplasmic + 3 tRNA(His), cytoplasmic + 4 tRNA(Tyr), cytoplasmic + 5 tRNA(Ala), cytoplasmic + 10 tRNA(Asn), cytoplasmic + 6 tRNA(Gln), cytoplasmic + 8 tRNA(Gly), cytoplasmic + 10 tRNA(Lys), cytoplasmic + 6 tRNA(Phe), cytoplasmic + 16 tRNA(Pro), cytoplasmic + 16 tRNA(Ser), cytoplasmic + 3 tRNA(Thr), cytoplasmic + 10 tRNA(Asp), cytoplasmic + 6 s_1583 + 12 s_1591 + KLMA 40380 peptide in the cytoplasm. r_KLMA_40380_peptide_translation, no gene assigned.
- 293 ATP + 586 H2O + 293 GTP + 7 Val-tRNA(Val) + 14 Ile-tRNA(Ile) + 15 Leu-tRNA(Leu) + 2 Trp-tRNA(Trp) + 6 Met-tRNA(Met) + 3 Cys-tRNA(Cys) + 8 His-tRNA(His) + 7 Tyr-tRNA(Tyr) + 6 Ala-tRNA(Ala) + 7 Asn-tRNA(Asn) + 3 Gln-tRNA(Gln) + 5 Gly-tRNA(Gly) + 12 Lys-tRNA(Lys) + 6 Phe-tRNA(Phe) + 3 Pro-tRNA(Pro) + 11 Ser-tRNA(Ser) + 11 Thr-tRNA(Thr) + 7 Asp-tRNA(Asp) + 6 s_0428 + 7 s_0748 -> 586 H+ + 293 ADP + 586 phosphate + 293 GDP + 7 tRNA(Val), cytoplasmic + 14 tRNA(Ile), cytoplasmic + 15 tRNA(Leu), cytoplasmic + 2 tRNA(Trp), cytoplasmic + 6 tRNA(Met), cytoplasmic + 3 tRNA(Cys), cytoplasmic + 8 tRNA(His), cytoplasmic + 7 tRNA(Tyr), cytoplasmic + 6 tRNA(Ala), cytoplasmic + 7 tRNA(Asn), cytoplasmic + 3 tRNA(Gln), cytoplasmic + 5 tRNA(Gly), cytoplasmic + 12 tRNA(Lys), cytoplasmic + 6 tRNA(Phe), cytoplasmic + 3 tRNA(Pro), cytoplasmic + 11 tRNA(Ser), cytoplasmic + 11 tRNA(Thr), cytoplasmic + 7 tRNA(Asp), cytoplasmic + 6 s_1583 + 7 s_1591 + KLMA 40448 peptide in the cytoplasm. r_KLMA_40448_peptide_translation, no gene assigned.
- 1563 ATP + 3126 H2O + 1563 GTP + 41 Val-tRNA(Val) + 37 Ile-tRNA(Ile) + 91 Leu-tRNA(Leu) + 16 Trp-tRNA(Trp) + 21 Met-tRNA(Met) + 10 Cys-tRNA(Cys) + 16 His-tRNA(His) + 39 Tyr-tRNA(Tyr) + 35 Ala-tRNA(Ala) + 42 Asn-tRNA(Asn) + 19 Gln-tRNA(Gln) + 43 Gly-tRNA(Gly) + 49 Lys-tRNA(Lys) + 45 Phe-tRNA(Phe) + 36 Pro-tRNA(Pro) + 59 Ser-tRNA(Ser) + 57 Thr-tRNA(Thr) + 48 Asp-tRNA(Asp) + 38 s_0428 + 39 s_0748 -> 3126 H+ + 1563 ADP + 3126 phosphate + 1563 GDP + 41 tRNA(Val), cytoplasmic + 37 tRNA(Ile), cytoplasmic + 91 tRNA(Leu), cytoplasmic + 16 tRNA(Trp), cytoplasmic + 21 tRNA(Met), cytoplasmic + 10 tRNA(Cys), cytoplasmic + 16 tRNA(His), cytoplasmic + 39 tRNA(Tyr), cytoplasmic + 35 tRNA(Ala), cytoplasmic + 42 tRNA(Asn), cytoplasmic + 19 tRNA(Gln), cytoplasmic + 43 tRNA(Gly), cytoplasmic + 49 tRNA(Lys), cytoplasmic + 45 tRNA(Phe), cytoplasmic + 36 tRNA(Pro), cytoplasmic + 59 tRNA(Ser), cytoplasmic + 57 tRNA(Thr), cytoplasmic + 48 tRNA(Asp), cytoplasmic + 38 s_1583 + 39 s_1591 + KLMA 40481 peptide in the cytoplasm. r_KLMA_40481_peptide_translation, no gene assigned.
- 1277 ATP + 2554 H2O + 1277 GTP + 30 Val-tRNA(Val) + 43 Ile-tRNA(Ile) + 70 Leu-tRNA(Leu) + 4 Trp-tRNA(Trp) + 7 Met-tRNA(Met) + 5 Cys-tRNA(Cys) + 12 His-tRNA(His) + 27 Tyr-tRNA(Tyr) + 40 Ala-tRNA(Ala) + 36 Asn-tRNA(Asn) + 20 Gln-tRNA(Gln) + 17 Gly-tRNA(Gly) + 84 Lys-tRNA(Lys) + 23 Phe-tRNA(Phe) + 20 Pro-tRNA(Pro) + 57 Ser-tRNA(Ser) + 28 Thr-tRNA(Thr) + 45 Asp-tRNA(Asp) + 22 s_0428 + 48 s_0748 -> 2554 H+ + 1277 ADP + 2554 phosphate + 1277 GDP + 30 tRNA(Val), cytoplasmic + 43 tRNA(Ile), cytoplasmic + 70 tRNA(Leu), cytoplasmic + 4 tRNA(Trp), cytoplasmic + 7 tRNA(Met), cytoplasmic + 5 tRNA(Cys), cytoplasmic + 12 tRNA(His), cytoplasmic + 27 tRNA(Tyr), cytoplasmic + 40 tRNA(Ala), cytoplasmic + 36 tRNA(Asn), cytoplasmic + 20 tRNA(Gln), cytoplasmic + 17 tRNA(Gly), cytoplasmic + 84 tRNA(Lys), cytoplasmic + 23 tRNA(Phe), cytoplasmic + 20 tRNA(Pro), cytoplasmic + 57 tRNA(Ser), cytoplasmic + 28 tRNA(Thr), cytoplasmic + 45 tRNA(Asp), cytoplasmic + 22 s_1583 + 48 s_1591 + KLMA 40545 peptide in the cytoplasm. r_KLMA_40545_peptide_translation, no gene assigned.
- 1777 ATP + 3554 H2O + 1777 GTP + 64 Val-tRNA(Val) + 50 Ile-tRNA(Ile) + 81 Leu-tRNA(Leu) + 19 Trp-tRNA(Trp) + 6 Met-tRNA(Met) + 7 Cys-tRNA(Cys) + 14 His-tRNA(His) + 33 Tyr-tRNA(Tyr) + 56 Ala-tRNA(Ala) + 43 Asn-tRNA(Asn) + 25 Gln-tRNA(Gln) + 66 Gly-tRNA(Gly) + 64 Lys-tRNA(Lys) + 45 Phe-tRNA(Phe) + 33 Pro-tRNA(Pro) + 55 Ser-tRNA(Ser) + 51 Thr-tRNA(Thr) + 66 Asp-tRNA(Asp) + 27 s_0428 + 83 s_0748 -> 3554 H+ + 1777 ADP + 3554 phosphate + 1777 GDP + 64 tRNA(Val), cytoplasmic + 50 tRNA(Ile), cytoplasmic + 81 tRNA(Leu), cytoplasmic + 19 tRNA(Trp), cytoplasmic + 6 tRNA(Met), cytoplasmic + 7 tRNA(Cys), cytoplasmic + 14 tRNA(His), cytoplasmic + 33 tRNA(Tyr), cytoplasmic + 56 tRNA(Ala), cytoplasmic + 43 tRNA(Asn), cytoplasmic + 25 tRNA(Gln), cytoplasmic + 66 tRNA(Gly), cytoplasmic + 64 tRNA(Lys), cytoplasmic + 45 tRNA(Phe), cytoplasmic + 33 tRNA(Pro), cytoplasmic + 55 tRNA(Ser), cytoplasmic + 51 tRNA(Thr), cytoplasmic + 66 tRNA(Asp), cytoplasmic + 27 s_1583 + 83 s_1591 + KLMA 40560 peptide in the cytoplasm. r_KLMA_40560_peptide_translation, no gene assigned.
- 1069 ATP + 2138 H2O + 1069 GTP + 44 Val-tRNA(Val) + 36 Ile-tRNA(Ile) + 64 Leu-tRNA(Leu) + 7 Trp-tRNA(Trp) + 12 Met-tRNA(Met) + 3 Cys-tRNA(Cys) + 10 His-tRNA(His) + 17 Tyr-tRNA(Tyr) + 20 Ala-tRNA(Ala) + 40 Asn-tRNA(Asn) + 21 Gln-tRNA(Gln) + 19 Gly-tRNA(Gly) + 26 Lys-tRNA(Lys) + 24 Phe-tRNA(Phe) + 27 Pro-tRNA(Pro) + 49 Ser-tRNA(Ser) + 28 Thr-tRNA(Thr) + 32 Asp-tRNA(Asp) + 19 s_0428 + 36 s_0748 -> 2138 H+ + 1069 ADP + 2138 phosphate + 1069 GDP + 44 tRNA(Val), cytoplasmic + 36 tRNA(Ile), cytoplasmic + 64 tRNA(Leu), cytoplasmic + 7 tRNA(Trp), cytoplasmic + 12 tRNA(Met), cytoplasmic + 3 tRNA(Cys), cytoplasmic + 10 tRNA(His), cytoplasmic + 17 tRNA(Tyr), cytoplasmic + 20 tRNA(Ala), cytoplasmic + 40 tRNA(Asn), cytoplasmic + 21 tRNA(Gln), cytoplasmic + 19 tRNA(Gly), cytoplasmic + 26 tRNA(Lys), cytoplasmic + 24 tRNA(Phe), cytoplasmic + 27 tRNA(Pro), cytoplasmic + 49 tRNA(Ser), cytoplasmic + 28 tRNA(Thr), cytoplasmic + 32 tRNA(Asp), cytoplasmic + 19 s_1583 + 36 s_1591 + KLMA 40599 peptide in the cytoplasm. r_KLMA_40599_peptide_translation, no gene assigned.
- 1247 ATP + 2494 H2O + 1247 GTP + 30 Val-tRNA(Val) + 39 Ile-tRNA(Ile) + 77 Leu-tRNA(Leu) + 6 Trp-tRNA(Trp) + 14 Met-tRNA(Met) + 8 Cys-tRNA(Cys) + 13 His-tRNA(His) + 19 Tyr-tRNA(Tyr) + 30 Ala-tRNA(Ala) + 36 Asn-tRNA(Asn) + 25 Gln-tRNA(Gln) + 17 Gly-tRNA(Gly) + 45 Lys-tRNA(Lys) + 22 Phe-tRNA(Phe) + 29 Pro-tRNA(Pro) + 61 Ser-tRNA(Ser) + 24 Thr-tRNA(Thr) + 41 Asp-tRNA(Asp) + 22 s_0428 + 65 s_0748 -> 2494 H+ + 1247 ADP + 2494 phosphate + 1247 GDP + 30 tRNA(Val), cytoplasmic + 39 tRNA(Ile), cytoplasmic + 77 tRNA(Leu), cytoplasmic + 6 tRNA(Trp), cytoplasmic + 14 tRNA(Met), cytoplasmic + 8 tRNA(Cys), cytoplasmic + 13 tRNA(His), cytoplasmic + 19 tRNA(Tyr), cytoplasmic + 30 tRNA(Ala), cytoplasmic + 36 tRNA(Asn), cytoplasmic + 25 tRNA(Gln), cytoplasmic + 17 tRNA(Gly), cytoplasmic + 45 tRNA(Lys), cytoplasmic + 22 tRNA(Phe), cytoplasmic + 29 tRNA(Pro), cytoplasmic + 61 tRNA(Ser), cytoplasmic + 24 tRNA(Thr), cytoplasmic + 41 tRNA(Asp), cytoplasmic + 22 s_1583 + 65 s_1591 + KLMA 40601 peptide in the cytoplasm. r_KLMA_40601_peptide_translation, no gene assigned.
- 427 ATP + 854 H2O + 427 GTP + 17 Val-tRNA(Val) + 13 Ile-tRNA(Ile) + 21 Leu-tRNA(Leu) + 2 Trp-tRNA(Trp) + 4 Met-tRNA(Met) + 3 Cys-tRNA(Cys) + His-tRNA(His) + 5 Tyr-tRNA(Tyr) + 16 Ala-tRNA(Ala) + 13 Asn-tRNA(Asn) + 10 Gln-tRNA(Gln) + 11 Gly-tRNA(Gly) + 10 Lys-tRNA(Lys) + 12 Phe-tRNA(Phe) + 3 Pro-tRNA(Pro) + 17 Ser-tRNA(Ser) + 5 Thr-tRNA(Thr) + 14 Asp-tRNA(Asp) + 19 s_0428 + 17 s_0748 -> 854 H+ + 427 ADP + 854 phosphate + 427 GDP + 17 tRNA(Val), cytoplasmic + 13 tRNA(Ile), cytoplasmic + 21 tRNA(Leu), cytoplasmic + 2 tRNA(Trp), cytoplasmic + 4 tRNA(Met), cytoplasmic + 3 tRNA(Cys), cytoplasmic + tRNA(His), cytoplasmic + 5 tRNA(Tyr), cytoplasmic + 16 tRNA(Ala), cytoplasmic + 13 tRNA(Asn), cytoplasmic + 10 tRNA(Gln), cytoplasmic + 11 tRNA(Gly), cytoplasmic + 10 tRNA(Lys), cytoplasmic + 12 tRNA(Phe), cytoplasmic + 3 tRNA(Pro), cytoplasmic + 17 tRNA(Ser), cytoplasmic + 5 tRNA(Thr), cytoplasmic + 14 tRNA(Asp), cytoplasmic + 19 s_1583 + 17 s_1591 + KLMA 40604 peptide in the cytoplasm. r_KLMA_40604_peptide_translation, no gene assigned.
- 389 ATP + 778 H2O + 389 GTP + 6 Val-tRNA(Val) + 5 Ile-tRNA(Ile) + 34 Leu-tRNA(Leu) + 2 Trp-tRNA(Trp) + 9 Met-tRNA(Met) + 5 Cys-tRNA(Cys) + 2 Tyr-tRNA(Tyr) + 12 Ala-tRNA(Ala) + 19 Asn-tRNA(Asn) + 15 Gln-tRNA(Gln) + 4 Gly-tRNA(Gly) + 13 Lys-tRNA(Lys) + 5 Phe-tRNA(Phe) + 9 Pro-tRNA(Pro) + 6 Ser-tRNA(Ser) + 10 Thr-tRNA(Thr) + 15 Asp-tRNA(Asp) + 12 s_0428 + 11 s_0748 -> 778 H+ + 389 ADP + 778 phosphate + 389 GDP + 6 tRNA(Val), cytoplasmic + 5 tRNA(Ile), cytoplasmic + 34 tRNA(Leu), cytoplasmic + 2 tRNA(Trp), cytoplasmic + 9 tRNA(Met), cytoplasmic + 5 tRNA(Cys), cytoplasmic + 2 tRNA(Tyr), cytoplasmic + 12 tRNA(Ala), cytoplasmic + 19 tRNA(Asn), cytoplasmic + 15 tRNA(Gln), cytoplasmic + 4 tRNA(Gly), cytoplasmic + 13 tRNA(Lys), cytoplasmic + 5 tRNA(Phe), cytoplasmic + 9 tRNA(Pro), cytoplasmic + 6 tRNA(Ser), cytoplasmic + 10 tRNA(Thr), cytoplasmic + 15 tRNA(Asp), cytoplasmic + 12 s_1583 + 11 s_1591 + KLMA 50133 peptide in the cytoplasm. r_KLMA_50133_peptide_translation, no gene assigned.
- 441 ATP + 882 H2O + 441 GTP + 19 Val-tRNA(Val) + 11 Ile-tRNA(Ile) + 28 Leu-tRNA(Leu) + 6 Trp-tRNA(Trp) + 6 Met-tRNA(Met) + 2 His-tRNA(His) + 6 Tyr-tRNA(Tyr) + 20 Ala-tRNA(Ala) + 8 Asn-tRNA(Asn) + 11 Gln-tRNA(Gln) + 10 Gly-tRNA(Gly) + 19 Lys-tRNA(Lys) + 9 Phe-tRNA(Phe) + 15 Pro-tRNA(Pro) + 11 Ser-tRNA(Ser) + 14 Thr-tRNA(Thr) + 9 Asp-tRNA(Asp) + 5 s_0428 + 11 s_0748 -> 882 H+ + 441 ADP + 882 phosphate + 441 GDP + 19 tRNA(Val), cytoplasmic + 11 tRNA(Ile), cytoplasmic + 28 tRNA(Leu), cytoplasmic + 6 tRNA(Trp), cytoplasmic + 6 tRNA(Met), cytoplasmic + 2 tRNA(His), cytoplasmic + 6 tRNA(Tyr), cytoplasmic + 20 tRNA(Ala), cytoplasmic + 8 tRNA(Asn), cytoplasmic + 11 tRNA(Gln), cytoplasmic + 10 tRNA(Gly), cytoplasmic + 19 tRNA(Lys), cytoplasmic + 9 tRNA(Phe), cytoplasmic + 15 tRNA(Pro), cytoplasmic + 11 tRNA(Ser), cytoplasmic + 14 tRNA(Thr), cytoplasmic + 9 tRNA(Asp), cytoplasmic + 5 s_1583 + 11 s_1591 + KLMA 50145 peptide in the cytoplasm. r_KLMA_50145_peptide_translation, no gene assigned.
- 1179 ATP + 2358 H2O + 1179 GTP + 24 Val-tRNA(Val) + 28 Ile-tRNA(Ile) + 80 Leu-tRNA(Leu) + 6 Trp-tRNA(Trp) + 11 Met-tRNA(Met) + 2 Cys-tRNA(Cys) + 9 His-tRNA(His) + 30 Tyr-tRNA(Tyr) + 40 Ala-tRNA(Ala) + 30 Asn-tRNA(Asn) + 20 Gln-tRNA(Gln) + 21 Gly-tRNA(Gly) + 61 Lys-tRNA(Lys) + 24 Phe-tRNA(Phe) + 16 Pro-tRNA(Pro) + 56 Ser-tRNA(Ser) + 22 Thr-tRNA(Thr) + 35 Asp-tRNA(Asp) + 27 s_0428 + 47 s_0748 -> 2358 H+ + 1179 ADP + 2358 phosphate + 1179 GDP + 24 tRNA(Val), cytoplasmic + 28 tRNA(Ile), cytoplasmic + 80 tRNA(Leu), cytoplasmic + 6 tRNA(Trp), cytoplasmic + 11 tRNA(Met), cytoplasmic + 2 tRNA(Cys), cytoplasmic + 9 tRNA(His), cytoplasmic + 30 tRNA(Tyr), cytoplasmic + 40 tRNA(Ala), cytoplasmic + 30 tRNA(Asn), cytoplasmic + 20 tRNA(Gln), cytoplasmic + 21 tRNA(Gly), cytoplasmic + 61 tRNA(Lys), cytoplasmic + 24 tRNA(Phe), cytoplasmic + 16 tRNA(Pro), cytoplasmic + 56 tRNA(Ser), cytoplasmic + 22 tRNA(Thr), cytoplasmic + 35 tRNA(Asp), cytoplasmic + 27 s_1583 + 47 s_1591 + KLMA 50340 peptide in the cytoplasm. r_KLMA_50340_peptide_translation, no gene assigned.
- 2679 ATP + 5358 H2O + 2679 GTP + 73 Val-tRNA(Val) + 61 Ile-tRNA(Ile) + 121 Leu-tRNA(Leu) + 12 Trp-tRNA(Trp) + 25 Met-tRNA(Met) + 7 Cys-tRNA(Cys) + 26 His-tRNA(His) + 48 Tyr-tRNA(Tyr) + 89 Ala-tRNA(Ala) + 86 Asn-tRNA(Asn) + 83 Gln-tRNA(Gln) + 46 Gly-tRNA(Gly) + 73 Lys-tRNA(Lys) + 45 Phe-tRNA(Phe) + 71 Pro-tRNA(Pro) + 152 Ser-tRNA(Ser) + 79 Thr-tRNA(Thr) + 84 Asp-tRNA(Asp) + 68 s_0428 + 90 s_0748 -> 5358 H+ + 2679 ADP + 5358 phosphate + 2679 GDP + 73 tRNA(Val), cytoplasmic + 61 tRNA(Ile), cytoplasmic + 121 tRNA(Leu), cytoplasmic + 12 tRNA(Trp), cytoplasmic + 25 tRNA(Met), cytoplasmic + 7 tRNA(Cys), cytoplasmic + 26 tRNA(His), cytoplasmic + 48 tRNA(Tyr), cytoplasmic + 89 tRNA(Ala), cytoplasmic + 86 tRNA(Asn), cytoplasmic + 83 tRNA(Gln), cytoplasmic + 46 tRNA(Gly), cytoplasmic + 73 tRNA(Lys), cytoplasmic + 45 tRNA(Phe), cytoplasmic + 71 tRNA(Pro), cytoplasmic + 152 tRNA(Ser), cytoplasmic + 79 tRNA(Thr), cytoplasmic + 84 tRNA(Asp), cytoplasmic + 68 s_1583 + 90 s_1591 + KLMA 50374 peptide in the cytoplasm. r_KLMA_50374_peptide_translation, no gene assigned.
- 297 ATP + 594 H2O + 297 GTP + 3 Val-tRNA(Val) + 8 Ile-tRNA(Ile) + 14 Leu-tRNA(Leu) + 2 Trp-tRNA(Trp) + 9 Met-tRNA(Met) + His-tRNA(His) + 4 Tyr-tRNA(Tyr) + 5 Ala-tRNA(Ala) + 6 Asn-tRNA(Asn) + 16 Gln-tRNA(Gln) + 11 Gly-tRNA(Gly) + 9 Lys-tRNA(Lys) + 9 Phe-tRNA(Phe) + Pro-tRNA(Pro) + 19 Ser-tRNA(Ser) + 10 Thr-tRNA(Thr) + 8 Asp-tRNA(Asp) + 8 s_0428 + 5 s_0748 -> 594 H+ + 297 ADP + 594 phosphate + 297 GDP + 3 tRNA(Val), cytoplasmic + 8 tRNA(Ile), cytoplasmic + 14 tRNA(Leu), cytoplasmic + 2 tRNA(Trp), cytoplasmic + 9 tRNA(Met), cytoplasmic + tRNA(His), cytoplasmic + 4 tRNA(Tyr), cytoplasmic + 5 tRNA(Ala), cytoplasmic + 6 tRNA(Asn), cytoplasmic + 16 tRNA(Gln), cytoplasmic + 11 tRNA(Gly), cytoplasmic + 9 tRNA(Lys), cytoplasmic + 9 tRNA(Phe), cytoplasmic + tRNA(Pro), cytoplasmic + 19 tRNA(Ser), cytoplasmic + 10 tRNA(Thr), cytoplasmic + 8 tRNA(Asp), cytoplasmic + 8 s_1583 + 5 s_1591 + KLMA 50394 peptide in the cytoplasm. r_KLMA_50394_peptide_translation, no gene assigned.
- 907 ATP + 1814 H2O + 907 GTP + 28 Val-tRNA(Val) + 37 Ile-tRNA(Ile) + 38 Leu-tRNA(Leu) + 5 Trp-tRNA(Trp) + 13 Met-tRNA(Met) + 5 Cys-tRNA(Cys) + 6 His-tRNA(His) + 21 Tyr-tRNA(Tyr) + 19 Ala-tRNA(Ala) + 16 Asn-tRNA(Asn) + 22 Gln-tRNA(Gln) + 21 Gly-tRNA(Gly) + 39 Lys-tRNA(Lys) + 18 Phe-tRNA(Phe) + 25 Pro-tRNA(Pro) + 41 Ser-tRNA(Ser) + 24 Thr-tRNA(Thr) + 21 Asp-tRNA(Asp) + 22 s_0428 + 32 s_0748 -> 1814 H+ + 907 ADP + 1814 phosphate + 907 GDP + 28 tRNA(Val), cytoplasmic + 37 tRNA(Ile), cytoplasmic + 38 tRNA(Leu), cytoplasmic + 5 tRNA(Trp), cytoplasmic + 13 tRNA(Met), cytoplasmic + 5 tRNA(Cys), cytoplasmic + 6 tRNA(His), cytoplasmic + 21 tRNA(Tyr), cytoplasmic + 19 tRNA(Ala), cytoplasmic + 16 tRNA(Asn), cytoplasmic + 22 tRNA(Gln), cytoplasmic + 21 tRNA(Gly), cytoplasmic + 39 tRNA(Lys), cytoplasmic + 18 tRNA(Phe), cytoplasmic + 25 tRNA(Pro), cytoplasmic + 41 tRNA(Ser), cytoplasmic + 24 tRNA(Thr), cytoplasmic + 21 tRNA(Asp), cytoplasmic + 22 s_1583 + 32 s_1591 + KLMA 50404 peptide in the cytoplasm. r_KLMA_50404_peptide_translation, no gene assigned.
- 421 ATP + 842 H2O + 421 GTP + 11 Val-tRNA(Val) + 17 Ile-tRNA(Ile) + 19 Leu-tRNA(Leu) + 2 Trp-tRNA(Trp) + 10 Met-tRNA(Met) + 4 Cys-tRNA(Cys) + 3 His-tRNA(His) + 8 Tyr-tRNA(Tyr) + 16 Ala-tRNA(Ala) + 12 Asn-tRNA(Asn) + 8 Gln-tRNA(Gln) + 8 Gly-tRNA(Gly) + 12 Lys-tRNA(Lys) + 14 Phe-tRNA(Phe) + 5 Pro-tRNA(Pro) + 13 Ser-tRNA(Ser) + 16 Thr-tRNA(Thr) + 12 Asp-tRNA(Asp) + 8 s_0428 + 12 s_0748 -> 842 H+ + 421 ADP + 842 phosphate + 421 GDP + 11 tRNA(Val), cytoplasmic + 17 tRNA(Ile), cytoplasmic + 19 tRNA(Leu), cytoplasmic + 2 tRNA(Trp), cytoplasmic + 10 tRNA(Met), cytoplasmic + 4 tRNA(Cys), cytoplasmic + 3 tRNA(His), cytoplasmic + 8 tRNA(Tyr), cytoplasmic + 16 tRNA(Ala), cytoplasmic + 12 tRNA(Asn), cytoplasmic + 8 tRNA(Gln), cytoplasmic + 8 tRNA(Gly), cytoplasmic + 12 tRNA(Lys), cytoplasmic + 14 tRNA(Phe), cytoplasmic + 5 tRNA(Pro), cytoplasmic + 13 tRNA(Ser), cytoplasmic + 16 tRNA(Thr), cytoplasmic + 12 tRNA(Asp), cytoplasmic + 8 s_1583 + 12 s_1591 + KLMA 50417 peptide in the cytoplasm. r_KLMA_50417_peptide_translation, no gene assigned.
- 319 ATP + 638 H2O + 319 GTP + 12 Val-tRNA(Val) + 9 Ile-tRNA(Ile) + 13 Leu-tRNA(Leu) + Trp-tRNA(Trp) + 6 Met-tRNA(Met) + 3 His-tRNA(His) + 12 Tyr-tRNA(Tyr) + 4 Ala-tRNA(Ala) + 11 Asn-tRNA(Asn) + 4 Gln-tRNA(Gln) + 9 Gly-tRNA(Gly) + 10 Lys-tRNA(Lys) + 12 Phe-tRNA(Phe) + 8 Pro-tRNA(Pro) + 10 Ser-tRNA(Ser) + 13 Thr-tRNA(Thr) + 9 Asp-tRNA(Asp) + 5 s_0428 + 8 s_0748 -> 638 H+ + 319 ADP + 638 phosphate + 319 GDP + 12 tRNA(Val), cytoplasmic + 9 tRNA(Ile), cytoplasmic + 13 tRNA(Leu), cytoplasmic + tRNA(Trp), cytoplasmic + 6 tRNA(Met), cytoplasmic + 3 tRNA(His), cytoplasmic + 12 tRNA(Tyr), cytoplasmic + 4 tRNA(Ala), cytoplasmic + 11 tRNA(Asn), cytoplasmic + 4 tRNA(Gln), cytoplasmic + 9 tRNA(Gly), cytoplasmic + 10 tRNA(Lys), cytoplasmic + 12 tRNA(Phe), cytoplasmic + 8 tRNA(Pro), cytoplasmic + 10 tRNA(Ser), cytoplasmic + 13 tRNA(Thr), cytoplasmic + 9 tRNA(Asp), cytoplasmic + 5 s_1583 + 8 s_1591 + KLMA 50462 peptide in the cytoplasm. r_KLMA_50462_peptide_translation, no gene assigned.
- 1845 ATP + 3690 H2O + 1845 GTP + 48 Val-tRNA(Val) + 58 Ile-tRNA(Ile) + 120 Leu-tRNA(Leu) + 10 Trp-tRNA(Trp) + 24 Met-tRNA(Met) + 6 Cys-tRNA(Cys) + 11 His-tRNA(His) + 32 Tyr-tRNA(Tyr) + 30 Ala-tRNA(Ala) + 64 Asn-tRNA(Asn) + 50 Gln-tRNA(Gln) + 24 Gly-tRNA(Gly) + 62 Lys-tRNA(Lys) + 42 Phe-tRNA(Phe) + 28 Pro-tRNA(Pro) + 91 Ser-tRNA(Ser) + 55 Thr-tRNA(Thr) + 57 Asp-tRNA(Asp) + 40 s_0428 + 70 s_0748 -> 3690 H+ + 1845 ADP + 3690 phosphate + 1845 GDP + 48 tRNA(Val), cytoplasmic + 58 tRNA(Ile), cytoplasmic + 120 tRNA(Leu), cytoplasmic + 10 tRNA(Trp), cytoplasmic + 24 tRNA(Met), cytoplasmic + 6 tRNA(Cys), cytoplasmic + 11 tRNA(His), cytoplasmic + 32 tRNA(Tyr), cytoplasmic + 30 tRNA(Ala), cytoplasmic + 64 tRNA(Asn), cytoplasmic + 50 tRNA(Gln), cytoplasmic + 24 tRNA(Gly), cytoplasmic + 62 tRNA(Lys), cytoplasmic + 42 tRNA(Phe), cytoplasmic + 28 tRNA(Pro), cytoplasmic + 91 tRNA(Ser), cytoplasmic + 55 tRNA(Thr), cytoplasmic + 57 tRNA(Asp), cytoplasmic + 40 s_1583 + 70 s_1591 + KLMA 50522 peptide in the cytoplasm. r_KLMA_50522_peptide_translation, no gene assigned.
- 1637 ATP + 3274 H2O + 1637 GTP + 55 Val-tRNA(Val) + 52 Ile-tRNA(Ile) + 100 Leu-tRNA(Leu) + 3 Trp-tRNA(Trp) + 15 Met-tRNA(Met) + 9 Cys-tRNA(Cys) + 13 His-tRNA(His) + 29 Tyr-tRNA(Tyr) + 39 Ala-tRNA(Ala) + 54 Asn-tRNA(Asn) + 37 Gln-tRNA(Gln) + 19 Gly-tRNA(Gly) + 74 Lys-tRNA(Lys) + 45 Phe-tRNA(Phe) + 12 Pro-tRNA(Pro) + 84 Ser-tRNA(Ser) + 48 Thr-tRNA(Thr) + 41 Asp-tRNA(Asp) + 28 s_0428 + 61 s_0748 -> 3274 H+ + 1637 ADP + 3274 phosphate + 1637 GDP + 55 tRNA(Val), cytoplasmic + 52 tRNA(Ile), cytoplasmic + 100 tRNA(Leu), cytoplasmic + 3 tRNA(Trp), cytoplasmic + 15 tRNA(Met), cytoplasmic + 9 tRNA(Cys), cytoplasmic + 13 tRNA(His), cytoplasmic + 29 tRNA(Tyr), cytoplasmic + 39 tRNA(Ala), cytoplasmic + 54 tRNA(Asn), cytoplasmic + 37 tRNA(Gln), cytoplasmic + 19 tRNA(Gly), cytoplasmic + 74 tRNA(Lys), cytoplasmic + 45 tRNA(Phe), cytoplasmic + 12 tRNA(Pro), cytoplasmic + 84 tRNA(Ser), cytoplasmic + 48 tRNA(Thr), cytoplasmic + 41 tRNA(Asp), cytoplasmic + 28 s_1583 + 61 s_1591 + KLMA 50557 peptide in the cytoplasm. r_KLMA_50557_peptide_translation, no gene assigned.
- 95 ATP + 190 H2O + 95 GTP + Val-tRNA(Val) + 4 Leu-tRNA(Leu) + Trp-tRNA(Trp) + 5 Met-tRNA(Met) + His-tRNA(His) + 2 Tyr-tRNA(Tyr) + 2 Ala-tRNA(Ala) + Gln-tRNA(Gln) + Gly-tRNA(Gly) + 6 Lys-tRNA(Lys) + 5 Phe-tRNA(Phe) + 3 Pro-tRNA(Pro) + 2 Ser-tRNA(Ser) + 4 Thr-tRNA(Thr) + 3 Asp-tRNA(Asp) + 4 s_0428 + 2 s_0748 -> 190 H+ + 95 ADP + 190 phosphate + 95 GDP + tRNA(Val), cytoplasmic + 4 tRNA(Leu), cytoplasmic + tRNA(Trp), cytoplasmic + 5 tRNA(Met), cytoplasmic + tRNA(His), cytoplasmic + 2 tRNA(Tyr), cytoplasmic + 2 tRNA(Ala), cytoplasmic + tRNA(Gln), cytoplasmic + tRNA(Gly), cytoplasmic + 6 tRNA(Lys), cytoplasmic + 5 tRNA(Phe), cytoplasmic + 3 tRNA(Pro), cytoplasmic + 2 tRNA(Ser), cytoplasmic + 4 tRNA(Thr), cytoplasmic + 3 tRNA(Asp), cytoplasmic + 4 s_1583 + 2 s_1591 + KLMA 50598 peptide in the cytoplasm. r_KLMA_50598_peptide_translation, no gene assigned.
- 725 ATP + 1450 H2O + 725 GTP + 28 Val-tRNA(Val) + 17 Ile-tRNA(Ile) + 40 Leu-tRNA(Leu) + Trp-tRNA(Trp) + 10 Met-tRNA(Met) + 2 Cys-tRNA(Cys) + 10 His-tRNA(His) + 18 Tyr-tRNA(Tyr) + 23 Ala-tRNA(Ala) + 26 Asn-tRNA(Asn) + 11 Gln-tRNA(Gln) + 16 Gly-tRNA(Gly) + 20 Lys-tRNA(Lys) + 18 Phe-tRNA(Phe) + 8 Pro-tRNA(Pro) + 29 Ser-tRNA(Ser) + 18 Thr-tRNA(Thr) + 26 Asp-tRNA(Asp) + 15 s_0428 + 26 s_0748 -> 1450 H+ + 725 ADP + 1450 phosphate + 725 GDP + 28 tRNA(Val), cytoplasmic + 17 tRNA(Ile), cytoplasmic + 40 tRNA(Leu), cytoplasmic + tRNA(Trp), cytoplasmic + 10 tRNA(Met), cytoplasmic + 2 tRNA(Cys), cytoplasmic + 10 tRNA(His), cytoplasmic + 18 tRNA(Tyr), cytoplasmic + 23 tRNA(Ala), cytoplasmic + 26 tRNA(Asn), cytoplasmic + 11 tRNA(Gln), cytoplasmic + 16 tRNA(Gly), cytoplasmic + 20 tRNA(Lys), cytoplasmic + 18 tRNA(Phe), cytoplasmic + 8 tRNA(Pro), cytoplasmic + 29 tRNA(Ser), cytoplasmic + 18 tRNA(Thr), cytoplasmic + 26 tRNA(Asp), cytoplasmic + 15 s_1583 + 26 s_1591 + KLMA 60108 peptide in the cytoplasm. r_KLMA_60108_peptide_translation, no gene assigned.
- 341 ATP + 682 H2O + 341 GTP + 18 Val-tRNA(Val) + 9 Ile-tRNA(Ile) + 24 Leu-tRNA(Leu) + 3 Trp-tRNA(Trp) + 6 Met-tRNA(Met) + Cys-tRNA(Cys) + 4 His-tRNA(His) + 7 Tyr-tRNA(Tyr) + 4 Ala-tRNA(Ala) + 10 Asn-tRNA(Asn) + 5 Gln-tRNA(Gln) + 13 Gly-tRNA(Gly) + 12 Lys-tRNA(Lys) + 6 Phe-tRNA(Phe) + 5 Pro-tRNA(Pro) + 17 Ser-tRNA(Ser) + 6 Thr-tRNA(Thr) + 8 Asp-tRNA(Asp) + 5 s_0428 + 7 s_0748 -> 682 H+ + 341 ADP + 682 phosphate + 341 GDP + 18 tRNA(Val), cytoplasmic + 9 tRNA(Ile), cytoplasmic + 24 tRNA(Leu), cytoplasmic + 3 tRNA(Trp), cytoplasmic + 6 tRNA(Met), cytoplasmic + tRNA(Cys), cytoplasmic + 4 tRNA(His), cytoplasmic + 7 tRNA(Tyr), cytoplasmic + 4 tRNA(Ala), cytoplasmic + 10 tRNA(Asn), cytoplasmic + 5 tRNA(Gln), cytoplasmic + 13 tRNA(Gly), cytoplasmic + 12 tRNA(Lys), cytoplasmic + 6 tRNA(Phe), cytoplasmic + 5 tRNA(Pro), cytoplasmic + 17 tRNA(Ser), cytoplasmic + 6 tRNA(Thr), cytoplasmic + 8 tRNA(Asp), cytoplasmic + 5 s_1583 + 7 s_1591 + KLMA 60158 peptide in the cytoplasm. r_KLMA_60158_peptide_translation, no gene assigned.
- 1769 ATP + 3538 H2O + 1769 GTP + 60 Val-tRNA(Val) + 42 Ile-tRNA(Ile) + 101 Leu-tRNA(Leu) + 3 Trp-tRNA(Trp) + 11 Met-tRNA(Met) + 4 Cys-tRNA(Cys) + 24 His-tRNA(His) + 28 Tyr-tRNA(Tyr) + 64 Ala-tRNA(Ala) + 43 Asn-tRNA(Asn) + 38 Gln-tRNA(Gln) + 31 Gly-tRNA(Gly) + 70 Lys-tRNA(Lys) + 33 Phe-tRNA(Phe) + 31 Pro-tRNA(Pro) + 76 Ser-tRNA(Ser) + 49 Thr-tRNA(Thr) + 55 Asp-tRNA(Asp) + 33 s_0428 + 88 s_0748 -> 3538 H+ + 1769 ADP + 3538 phosphate + 1769 GDP + 60 tRNA(Val), cytoplasmic + 42 tRNA(Ile), cytoplasmic + 101 tRNA(Leu), cytoplasmic + 3 tRNA(Trp), cytoplasmic + 11 tRNA(Met), cytoplasmic + 4 tRNA(Cys), cytoplasmic + 24 tRNA(His), cytoplasmic + 28 tRNA(Tyr), cytoplasmic + 64 tRNA(Ala), cytoplasmic + 43 tRNA(Asn), cytoplasmic + 38 tRNA(Gln), cytoplasmic + 31 tRNA(Gly), cytoplasmic + 70 tRNA(Lys), cytoplasmic + 33 tRNA(Phe), cytoplasmic + 31 tRNA(Pro), cytoplasmic + 76 tRNA(Ser), cytoplasmic + 49 tRNA(Thr), cytoplasmic + 55 tRNA(Asp), cytoplasmic + 33 s_1583 + 88 s_1591 + KLMA 60191 peptide in the cytoplasm. r_KLMA_60191_peptide_translation, no gene assigned.
- 543 ATP + 1086 H2O + 543 GTP + 17 Val-tRNA(Val) + 18 Ile-tRNA(Ile) + 28 Leu-tRNA(Leu) + 2 Trp-tRNA(Trp) + 9 Met-tRNA(Met) + Cys-tRNA(Cys) + 6 His-tRNA(His) + 9 Tyr-tRNA(Tyr) + 9 Ala-tRNA(Ala) + 18 Asn-tRNA(Asn) + 15 Gln-tRNA(Gln) + 12 Gly-tRNA(Gly) + 17 Lys-tRNA(Lys) + 14 Phe-tRNA(Phe) + 13 Pro-tRNA(Pro) + 26 Ser-tRNA(Ser) + 7 Thr-tRNA(Thr) + 18 Asp-tRNA(Asp) + 9 s_0428 + 23 s_0748 -> 1086 H+ + 543 ADP + 1086 phosphate + 543 GDP + 17 tRNA(Val), cytoplasmic + 18 tRNA(Ile), cytoplasmic + 28 tRNA(Leu), cytoplasmic + 2 tRNA(Trp), cytoplasmic + 9 tRNA(Met), cytoplasmic + tRNA(Cys), cytoplasmic + 6 tRNA(His), cytoplasmic + 9 tRNA(Tyr), cytoplasmic + 9 tRNA(Ala), cytoplasmic + 18 tRNA(Asn), cytoplasmic + 15 tRNA(Gln), cytoplasmic + 12 tRNA(Gly), cytoplasmic + 17 tRNA(Lys), cytoplasmic + 14 tRNA(Phe), cytoplasmic + 13 tRNA(Pro), cytoplasmic + 26 tRNA(Ser), cytoplasmic + 7 tRNA(Thr), cytoplasmic + 18 tRNA(Asp), cytoplasmic + 9 s_1583 + 23 s_1591 + KLMA 60239 peptide in the cytoplasm. r_KLMA_60239_peptide_translation, no gene assigned.
- 1405 ATP + 2810 H2O + 1405 GTP + 37 Val-tRNA(Val) + 48 Ile-tRNA(Ile) + 65 Leu-tRNA(Leu) + 10 Trp-tRNA(Trp) + 15 Met-tRNA(Met) + 7 Cys-tRNA(Cys) + 19 His-tRNA(His) + 34 Tyr-tRNA(Tyr) + 25 Ala-tRNA(Ala) + 26 Asn-tRNA(Asn) + 14 Gln-tRNA(Gln) + 40 Gly-tRNA(Gly) + 65 Lys-tRNA(Lys) + 30 Phe-tRNA(Phe) + 27 Pro-tRNA(Pro) + 64 Ser-tRNA(Ser) + 42 Thr-tRNA(Thr) + 63 Asp-tRNA(Asp) + 27 s_0428 + 44 s_0748 -> 2810 H+ + 1405 ADP + 2810 phosphate + 1405 GDP + 37 tRNA(Val), cytoplasmic + 48 tRNA(Ile), cytoplasmic + 65 tRNA(Leu), cytoplasmic + 10 tRNA(Trp), cytoplasmic + 15 tRNA(Met), cytoplasmic + 7 tRNA(Cys), cytoplasmic + 19 tRNA(His), cytoplasmic + 34 tRNA(Tyr), cytoplasmic + 25 tRNA(Ala), cytoplasmic + 26 tRNA(Asn), cytoplasmic + 14 tRNA(Gln), cytoplasmic + 40 tRNA(Gly), cytoplasmic + 65 tRNA(Lys), cytoplasmic + 30 tRNA(Phe), cytoplasmic + 27 tRNA(Pro), cytoplasmic + 64 tRNA(Ser), cytoplasmic + 42 tRNA(Thr), cytoplasmic + 63 tRNA(Asp), cytoplasmic + 27 s_1583 + 44 s_1591 + KLMA 60272 peptide in the cytoplasm. r_KLMA_60272_peptide_translation, no gene assigned.
- 1953 ATP + 3906 H2O + 1953 GTP + 46 Val-tRNA(Val) + 93 Ile-tRNA(Ile) + 117 Leu-tRNA(Leu) + 15 Trp-tRNA(Trp) + 20 Met-tRNA(Met) + 10 Cys-tRNA(Cys) + 21 His-tRNA(His) + 41 Tyr-tRNA(Tyr) + 47 Ala-tRNA(Ala) + 64 Asn-tRNA(Asn) + 22 Gln-tRNA(Gln) + 36 Gly-tRNA(Gly) + 41 Lys-tRNA(Lys) + 72 Phe-tRNA(Phe) + 43 Pro-tRNA(Pro) + 101 Ser-tRNA(Ser) + 64 Thr-tRNA(Thr) + 52 Asp-tRNA(Asp) + 44 s_0428 + 27 s_0748 -> 3906 H+ + 1953 ADP + 3906 phosphate + 1953 GDP + 46 tRNA(Val), cytoplasmic + 93 tRNA(Ile), cytoplasmic + 117 tRNA(Leu), cytoplasmic + 15 tRNA(Trp), cytoplasmic + 20 tRNA(Met), cytoplasmic + 10 tRNA(Cys), cytoplasmic + 21 tRNA(His), cytoplasmic + 41 tRNA(Tyr), cytoplasmic + 47 tRNA(Ala), cytoplasmic + 64 tRNA(Asn), cytoplasmic + 22 tRNA(Gln), cytoplasmic + 36 tRNA(Gly), cytoplasmic + 41 tRNA(Lys), cytoplasmic + 72 tRNA(Phe), cytoplasmic + 43 tRNA(Pro), cytoplasmic + 101 tRNA(Ser), cytoplasmic + 64 tRNA(Thr), cytoplasmic + 52 tRNA(Asp), cytoplasmic + 44 s_1583 + 27 s_1591 + KLMA 60296 peptide in the cytoplasm. r_KLMA_60296_peptide_translation, no gene assigned.
- 1047 ATP + 2094 H2O + 1047 GTP + 34 Val-tRNA(Val) + 28 Ile-tRNA(Ile) + 50 Leu-tRNA(Leu) + 4 Trp-tRNA(Trp) + 16 Met-tRNA(Met) + 9 Cys-tRNA(Cys) + 14 His-tRNA(His) + 15 Tyr-tRNA(Tyr) + 27 Ala-tRNA(Ala) + 38 Asn-tRNA(Asn) + 17 Gln-tRNA(Gln) + 33 Gly-tRNA(Gly) + 30 Lys-tRNA(Lys) + 15 Phe-tRNA(Phe) + 18 Pro-tRNA(Pro) + 61 Ser-tRNA(Ser) + 37 Thr-tRNA(Thr) + 23 Asp-tRNA(Asp) + 25 s_0428 + 29 s_0748 -> 2094 H+ + 1047 ADP + 2094 phosphate + 1047 GDP + 34 tRNA(Val), cytoplasmic + 28 tRNA(Ile), cytoplasmic + 50 tRNA(Leu), cytoplasmic + 4 tRNA(Trp), cytoplasmic + 16 tRNA(Met), cytoplasmic + 9 tRNA(Cys), cytoplasmic + 14 tRNA(His), cytoplasmic + 15 tRNA(Tyr), cytoplasmic + 27 tRNA(Ala), cytoplasmic + 38 tRNA(Asn), cytoplasmic + 17 tRNA(Gln), cytoplasmic + 33 tRNA(Gly), cytoplasmic + 30 tRNA(Lys), cytoplasmic + 15 tRNA(Phe), cytoplasmic + 18 tRNA(Pro), cytoplasmic + 61 tRNA(Ser), cytoplasmic + 37 tRNA(Thr), cytoplasmic + 23 tRNA(Asp), cytoplasmic + 25 s_1583 + 29 s_1591 + KLMA 60342 peptide in the cytoplasm. r_KLMA_60342_peptide_translation, no gene assigned.
- 1157 ATP + 2314 H2O + 1157 GTP + 32 Val-tRNA(Val) + 42 Ile-tRNA(Ile) + 74 Leu-tRNA(Leu) + 3 Trp-tRNA(Trp) + 10 Met-tRNA(Met) + 8 Cys-tRNA(Cys) + 10 His-tRNA(His) + 19 Tyr-tRNA(Tyr) + 18 Ala-tRNA(Ala) + 39 Asn-tRNA(Asn) + 33 Gln-tRNA(Gln) + 22 Gly-tRNA(Gly) + 49 Lys-tRNA(Lys) + 28 Phe-tRNA(Phe) + 22 Pro-tRNA(Pro) + 35 Ser-tRNA(Ser) + 30 Thr-tRNA(Thr) + 41 Asp-tRNA(Asp) + 23 s_0428 + 40 s_0748 -> 2314 H+ + 1157 ADP + 2314 phosphate + 1157 GDP + 32 tRNA(Val), cytoplasmic + 42 tRNA(Ile), cytoplasmic + 74 tRNA(Leu), cytoplasmic + 3 tRNA(Trp), cytoplasmic + 10 tRNA(Met), cytoplasmic + 8 tRNA(Cys), cytoplasmic + 10 tRNA(His), cytoplasmic + 19 tRNA(Tyr), cytoplasmic + 18 tRNA(Ala), cytoplasmic + 39 tRNA(Asn), cytoplasmic + 33 tRNA(Gln), cytoplasmic + 22 tRNA(Gly), cytoplasmic + 49 tRNA(Lys), cytoplasmic + 28 tRNA(Phe), cytoplasmic + 22 tRNA(Pro), cytoplasmic + 35 tRNA(Ser), cytoplasmic + 30 tRNA(Thr), cytoplasmic + 41 tRNA(Asp), cytoplasmic + 23 s_1583 + 40 s_1591 + KLMA 60344 peptide in the cytoplasm. r_KLMA_60344_peptide_translation, no gene assigned.